A KEGG organism pathway
Organism: Lacticaseibacillus paracasei BL23 (Prokaryotes > Bacteria > Bacilli > Lacticaseibacillus)
The steps and any description are KEGG's general ones. This genome's genes are matched to them by orthology.

Reaction sequence 1
1) ADP => dADP. dADP + Thioredoxin disulfide + H2O <=> Thioredoxin + ADP (R02017, EC 1.17.4.1). Catalysed by ribonucleoside-diphosphate reductase alpha chain: nrdE (LCABL_16920); ribonucleoside-diphosphate reductase beta chain: nrdF (LCABL_16930).
2) dADP <=> dATP. ATP + dADP <=> ADP + dATP (R01137, EC 2.7.4.6). Catalysed by nucleoside-diphosphate kinase: ndk (LCABL_08150).
3) New starting compound: GDP => dGDP. dGDP + Thioredoxin disulfide + H2O <=> GDP + Thioredoxin (R02019, EC 1.17.4.1). Catalysed by ribonucleoside-diphosphate reductase alpha chain: nrdE; ribonucleoside-diphosphate reductase beta chain: nrdF.
4) dGDP <=> dGTP. ATP + dGDP <=> ADP + dGTP (R01857, EC 2.7.4.6). Catalysed by nucleoside-diphosphate kinase: ndk.
5) New starting compound: CDP => dCDP. dCDP + Thioredoxin disulfide + H2O <=> Thioredoxin + CDP (R02024, EC 1.17.4.1). Catalysed by ribonucleoside-diphosphate reductase alpha chain: nrdE; ribonucleoside-diphosphate reductase beta chain: nrdF.
6) dCDP <=> dCTP. ATP + dCDP <=> ADP + dCTP (R02326, EC 2.7.4.6). Catalysed by nucleoside-diphosphate kinase: ndk.
7) New starting compound: UDP <=> dUDP. dUDP + Thioredoxin disulfide + H2O <=> Thioredoxin + UDP (R02018, EC 1.17.4.1). Catalysed by ribonucleoside-diphosphate reductase alpha chain: nrdE; ribonucleoside-diphosphate reductase beta chain: nrdF.
8) dUDP <=> dUTP. ATP + dUDP <=> ADP + dUTP (R02331, EC 2.7.4.6). Catalysed by nucleoside-diphosphate kinase: ndk.

Reaction sequence 2
1) UDP <=> dUDP. Reaction R02018 (nrdE, nrdF), as in step 7 of reaction sequence 1.
2) dUDP <=> dUTP. Reaction R02331 (ndk), as in step 8 of reaction sequence 1.
3) dUTP => dUMP. dUTP + H2O <=> dUMP + Diphosphate (R02100, EC 3.6.1.23). Catalysed by dUTP diphosphatase: dut (LCABL_25100).
4) dUMP => dTMP. dUMP + 5,10-Methylenetetrahydrofolate <=> Dihydrofolate + dTMP (R02101, EC 2.1.1.45). Catalysed by thymidylate synthase: thyA (LCABL_16070).
5) dTMP => dTDP. ATP + dTMP <=> ADP + dTDP (R02094, EC 2.7.4.9). Catalysed by dTMP kinase: tmk (LCABL_24410).
6) dTDP <=> dTTP. ATP + dTDP <=> ADP + dTTP (R02093, EC 2.7.4.6). Catalysed by nucleoside-diphosphate kinase: ndk.

Reaction sequence 3
1) IMP => Xanthosine 5'-phosphate. IMP + NAD+ + H2O <=> Xanthosine 5'-phosphate + NADH + H+ (R01130, EC 1.1.1.205). Catalysed by IMP dehydrogenase: guaB (LCABL_02060).
2) Xanthosine 5'-phosphate => GMP. ATP + Xanthosine 5'-phosphate + Ammonia <=> AMP + Diphosphate + GMP (R01230, EC 6.3.5.2). Catalysed by GMP synthase (glutamine-hydrolysing): guaA (LCABL_21540). Alternatively: ATP + Xanthosine 5'-phosphate + L-Glutamine + H2O <=> AMP + Diphosphate + GMP + L-Glutamate (R01231, EC 6.3.5.2). Catalysed by GMP synthase (glutamine-hydrolysing): guaA.
3) GMP <=> GDP. ATP + GMP <=> ADP + GDP (R00332, EC 2.7.4.8). Catalysed by guanylate kinase: gmk (LCABL_18440), gmk2 (LCABL_21940).
4) GDP <=> GTP. ATP + GDP <=> ADP + GTP (R00330, EC 2.7.4.6). Catalysed by nucleoside-diphosphate kinase: ndk.

Reaction sequence 4
1) UMP <=> UDP. ATP + UMP <=> ADP + UDP (R00158, EC 2.7.4.22). Catalysed by uridylate kinase: pyrH (LCABL_17970).
2) UDP <=> UTP. ATP + UDP <=> ADP + UTP (R00156, EC 2.7.4.6). Catalysed by nucleoside-diphosphate kinase: ndk.
3) UTP => CTP. ATP + UTP + Ammonia <=> ADP + Orthophosphate + CTP (R00571, EC 6.3.4.2). Catalysed by CTP synthase: pyrG (LCABL_27380). Alternatively: ATP + UTP + L-Glutamine + H2O <=> ADP + Orthophosphate + CTP + L-Glutamate (R00573, EC 6.3.4.2). Catalysed by CTP synthase: pyrG.
4) CTP <=> CDP. ATP + CDP <=> ADP + CTP (R00570, EC 2.7.4.6). Catalysed by nucleoside-diphosphate kinase: ndk.

Reaction sequence 5
1) IMP => N6-(1,2-Dicarboxyethyl)-AMP. GTP + IMP + L-Aspartate <=> GDP + Orthophosphate + N6-(1,2-Dicarboxyethyl)-AMP (R01135, EC 6.3.4.4). Catalysed by adenylosuccinate synthase: purA (LCABL_01130).
2) N6-(1,2-Dicarboxyethyl)-AMP => AMP. N6-(1,2-Dicarboxyethyl)-AMP <=> Fumarate + AMP (R01083, EC 4.3.2.2). Catalysed by adenylosuccinate lyase: purB2 (LCABL_12800).
3) AMP <=> ADP. ATP + AMP <=> 2 ADP (R00127, EC 2.7.4.3). Catalysed by adenylate kinase: adk (LCABL_26500).
4) ADP <=> ATP. ATP + NDP <=> ADP + Nucleoside triphosphate (R00331, EC 2.7.4.6). Catalysed by nucleoside-diphosphate kinase: ndk.

Reaction sequence 6 (genes listed for only part of it)
1) GMP => Guanosine. Reaction R01227. No gene is listed for this step.
2) Guanosine <=> Guanine. Guanosine + Orthophosphate <=> Guanine + alpha-D-Ribose 1-phosphate (R02147, EC 2.4.2.1). Catalysed by purine-nucleoside phosphorylase: deoD (LCABL_02760).
3) Guanine => Xanthine. Guanine + H2O <=> Xanthine + Ammonia (R01676, EC 3.5.4.3). Catalysed by guanine deaminase: guaD (LCABL_13570).
4) Xanthine => Urate. Reaction R02103 or R02107. No gene is listed for this step.

Further reactions
- Adenosine => Inosine. Adenosine + H2O <=> Inosine + Ammonia (R01560, EC 3.5.4.4). Catalysed by adenosine deaminase: add (LCABL_23880).
- Inosine <=> Hypoxanthine. Inosine + Orthophosphate <=> Hypoxanthine + alpha-D-Ribose 1-phosphate (R01863, EC 2.4.2.1). Catalysed by purine-nucleoside phosphorylase: deoD.
- Adenine <=> AMP. AMP + Diphosphate <=> Adenine + 5-Phospho-alpha-D-ribose 1-diphosphate (R00190, EC 2.4.2.7). Catalysed by adenine phosphoribosyltransferase: apt (LCABL_17710).
- Hypoxanthine => IMP. IMP + Diphosphate <=> Hypoxanthine + 5-Phospho-alpha-D-ribose 1-diphosphate (R01132, EC 2.4.2.8). Catalysed by hypoxanthine phosphoribosyltransferase: hpt (LCABL_27080).
- GMP => IMP. IMP + Ammonia + NADP+ <=> GMP + NADPH + H+ (R01134, EC 1.7.1.7). Catalysed by GMP reductase: guaC (LCABL_10240).
- Deoxyguanosine <=> Guanine. Deoxyguanosine + Orthophosphate <=> Guanine + 2-Deoxy-D-ribose 1-phosphate (R01969, EC 2.4.2.1). Catalysed by purine-nucleoside phosphorylase: deoD.
- Guanine => GMP. GMP + Diphosphate <=> Guanine + 5-Phospho-alpha-D-ribose 1-diphosphate (R01229, EC 2.4.2.22, 2.4.2.8). Catalysed by hypoxanthine phosphoribosyltransferase: hpt; xanthine phosphoribosyltransferase: xpt (LCABL_12770).
- dGMP <=> dGDP. ATP + dGMP <=> ADP + dGDP (R02090, EC 2.7.4.8). Catalysed by guanylate kinase: gmk, gmk2.
- Uracil => UMP. UMP + Diphosphate <=> Uracil + 5-Phospho-alpha-D-ribose 1-diphosphate (R00966, EC 2.4.2.9). Catalysed by uracil phosphoribosyltransferase: upp (LCABL_13810); pyrimidine operon attenuation protein / uracil phosphoribosyltransferase: pyrR1 (LCABL_16800).
- Uridine => UMP. ATP + Uridine <=> ADP + UMP (R00964, EC 2.7.1.48). Catalysed by uridine kinase: udk (LCABL_18870).
- Uridine => UMP. GTP + Uridine <=> GDP + UMP (R00968, EC 2.7.1.48). Catalysed by uridine kinase: udk.
- Uridine <=> Uracil. Uridine + Orthophosphate <=> Uracil + alpha-D-Ribose 1-phosphate (R01876, EC 2.4.2.2, 2.4.2.3). Catalysed by pyrimidine-nucleoside phosphorylase: pdp (LCABL_23870); uridine phosphorylase: udp (LCABL_25280).
- Cytidine => CMP. ATP + Cytidine <=> ADP + CMP (R00513, EC 2.7.1.48). Catalysed by uridine kinase: udk.
- CMP <=> CDP. ATP + CMP <=> ADP + CDP (R00512, EC 2.7.4.25). Catalysed by CMP/dCMP kinase: cmk (LCABL_15980).
- Cytidine => CMP. GTP + Cytidine <=> GDP + CMP (R00517, EC 2.7.1.48). Catalysed by uridine kinase: udk.
- Cytidine => Uridine. Cytidine + H2O <=> Uridine + Ammonia (R01878, EC 3.5.4.5). Catalysed by cytidine deaminase: cdd (LCABL_17320).
- Cytidine <=> Cytosine. Cytidine + Orthophosphate <=> Cytosine + alpha-D-Ribose 1-phosphate (R02296, EC 2.4.2.2). Catalysed by pyrimidine-nucleoside phosphorylase: pdp.
- dCMP => dUMP. dCMP + H2O <=> dUMP + Ammonia (R01663, EC 3.5.4.12). Catalysed by dCMP deaminase: comEB (LCABL_17040).
- dUMP => dUDP. ATP + dUMP <=> ADP + dUDP (R02098, EC 2.7.4.9). Catalysed by dTMP kinase: tmk.
- Deoxyuridine => dUMP. ATP + Deoxyuridine <=> ADP + dUMP (R02099, EC 2.7.1.21). Catalysed by thymidine kinase: tdk (LCABL_13760).
- dCMP <=> dCDP. ATP + dCMP <=> ADP + dCDP (R01665, EC 2.7.4.25). Catalysed by CMP/dCMP kinase: cmk.
- Deoxycytidine => Deoxyuridine. Deoxycytidine + H2O <=> Deoxyuridine + Ammonia (R02485, EC 3.5.4.5). Catalysed by cytidine deaminase: cdd.
- Thymidine => dTMP. ATP + Thymidine <=> ADP + dTMP (R01567, EC 2.7.1.21). Catalysed by thymidine kinase: tdk.
- Thymidine <=> Thymine. Thymidine + Orthophosphate <=> Thymine + 2-Deoxy-D-ribose 1-phosphate (R01570, EC 2.4.2.2). Catalysed by pyrimidine-nucleoside phosphorylase: pdp.
- dTTP => dTMP. dTTP + H2O <=> dTMP + Diphosphate (R11323, EC 3.6.1.-). Catalysed by nucleoside triphosphate pyrophosphatase: maf (LCABL_24150).
- Adenosine <=> Adenine. Adenosine + Orthophosphate <=> Adenine + alpha-D-Ribose 1-phosphate (R01561, EC 2.4.2.1). Catalysed by purine-nucleoside phosphorylase: deoD.
- Xanthine => Xanthosine 5'-phosphate. Xanthosine 5'-phosphate + Diphosphate <=> Xanthine + 5-Phospho-alpha-D-ribose 1-diphosphate (R02142, EC 2.4.2.22, 2.4.2.8). Catalysed by hypoxanthine phosphoribosyltransferase: hpt; xanthine phosphoribosyltransferase: xpt.
- Xanthosine <=> Xanthine. Xanthosine + Orthophosphate <=> Xanthine + alpha-D-Ribose 1-phosphate (R02297, EC 2.4.2.1). Catalysed by purine-nucleoside phosphorylase: deoD.
- ATP => dATP. dATP + Thioredoxin disulfide + H2O <=> ATP + Thioredoxin (R02014, EC 1.17.4.2). Catalysed by ribonucleoside-triphosphate reductase (thioredoxin): rtpR (LCABL_24690).
- ATP => dATP. ATP + Formate <=> dATP + CO2 + H2O (R11634, EC 1.1.98.6). Catalysed by ribonucleoside-triphosphate reductase (formate): nrdD (LCABL_01220).
- GTP => dGTP. dGTP + Thioredoxin disulfide + H2O <=> GTP + Thioredoxin (R02020, EC 1.17.4.2). Catalysed by ribonucleoside-triphosphate reductase (thioredoxin): rtpR.
- GTP => dGTP. GTP + Formate <=> dGTP + CO2 + H2O (R11633, EC 1.1.98.6). Catalysed by ribonucleoside-triphosphate reductase (formate): nrdD.
- UTP => UMP. UTP + H2O <=> UMP + Diphosphate (R00662, EC 3.6.1.-). Catalysed by nucleoside triphosphate pyrophosphatase: maf.
- UTP => dUTP. dUTP + Thioredoxin disulfide + H2O <=> UTP + Thioredoxin (R02023, EC 1.17.4.2). Catalysed by ribonucleoside-triphosphate reductase (thioredoxin): rtpR.
- UTP => dUTP. UTP + Formate <=> dUTP + CO2 + H2O (R11635, EC 1.1.98.6). Catalysed by ribonucleoside-triphosphate reductase (formate): nrdD.
- CTP => CMP. CTP + H2O <=> CMP + Diphosphate (R00515, EC 3.6.1.-). Catalysed by nucleoside triphosphate pyrophosphatase: maf.
- CTP => dCTP. dCTP + Thioredoxin disulfide + H2O <=> CTP + Thioredoxin (R02022, EC 1.17.4.2). Catalysed by ribonucleoside-triphosphate reductase (thioredoxin): rtpR.
- CTP => dCTP. CTP + Formate <=> dCTP + CO2 + H2O (R11636, EC 1.1.98.6). Catalysed by ribonucleoside-triphosphate reductase (formate): nrdD.
- dIDP <=> dITP. ATP + dIDP <=> ADP + dITP (R03530, EC 2.7.4.6). Catalysed by nucleoside-diphosphate kinase: ndk.
- Deoxyinosine <=> Hypoxanthine. Deoxyinosine + Orthophosphate <=> Hypoxanthine + 2-Deoxy-D-ribose 1-phosphate (R02748, EC 2.4.2.1). Catalysed by purine-nucleoside phosphorylase: deoD.
- IDP <=> ITP. ATP + IDP <=> ADP + ITP (R00722, EC 2.7.4.6). Catalysed by nucleoside-diphosphate kinase: ndk.
- dAMP <=> dADP. ATP + dAMP <=> ADP + dADP (R01547, EC 2.7.4.3). Catalysed by adenylate kinase: adk.
- Deoxyadenosine => Deoxyinosine. Deoxyadenosine + H2O <=> Deoxyinosine + Ammonia (R02556, EC 3.5.4.4). Catalysed by adenosine deaminase: add.
- Deoxyadenosine <=> Adenine. Deoxyadenosine + Orthophosphate <=> Adenine + 2-Deoxy-D-ribose 1-phosphate (R02557, EC 2.4.2.1). Catalysed by purine-nucleoside phosphorylase: deoD.

Name of this pathway: Nucleotide metabolism - Lacticaseibacillus paracasei BL23
KEGG pathway lcb01232
Class: Pathway map

Modules complete in this genome
- Adenine ribonucleotide biosynthesis, IMP => ADP,ATP (M00049)
- Guanine ribonucleotide biosynthesis, IMP => GDP,GTP (M00050)
- Pyrimidine ribonucleotide biosynthesis, UMP => UDP/UTP,CDP/CTP (M00052)
- Deoxyribonucleotide biosynthesis, ADP/GDP/CDP/UDP => dATP/dGTP/dCTP/dUTP (M00053)
- Pyrimidine deoxyribonucleotide biosynthesis, UDP => dTTP (M00938)
